Fructose and mannose metabolism in Bacillus cereus HuA3 9
Subsystem of AGORA2 Bacillus cereus HuA3 9, a genome-scale metabolic model of Bacillus cereus HuA3 9, version 2.01. It holds 17 reactions and 29 genes.

1. ATP:erythritol 4-phosphotransferase (ETLPT)
   ATP + Erythritol <-> ADP + D-Erythritol 4-phosphate  (cytosol)
   Genes: WP_016094611.1 or IGA_RS06135

2. Fructose-2, 6-Bisphosphate 2-Phosphatase (FBP26), EC 3.1.3.46
   beta-D-fructofuranose 2,6-bisphosphate(4-) + H2O -> D-Fructose 6-phosphate + phosphate  (cytosol)
   Genes: IGA_RS20145

3. ADP:D-fructose-6-phosphate 1-phosphotransferase (ADP1P)
   ADP + D-Fructose 6-phosphate <-> AMP + D-Fructose 1,6-bisphosphate + H+  (cytosol)
   Genes: WP_016097230.1 or IGA_RS30670

4. ITP:D-fructose-6-phosphate 1-phosphotransferase (ITPF6PT)
   D-Fructose 6-phosphate + ITP(3-) <-> D-Fructose 1,6-bisphosphate + H+ + IDP(3-)  (cytosol)
   Genes: IGA_RS11150 or IGA_RS07950 or IGA_RS11155 or WP_002009621.1

5. Mannose-6-Phosphate Isomerase (MAN6PI), EC 5.3.1.8
   D-Mannose 6-phosphate <-> D-Fructose 6-phosphate  (cytosol)
   Genes: IGA_RS14700

6. UTP:D-Fructose-6-Phosphate 1-Phosphotransferase (r0191)
   D-Fructose 6-phosphate + UTP -> D-Fructose 1,6-bisphosphate + H+ + UDP  (cytosol)
   Genes: IGA_RS07950 or IGA_RS11150 or IGA_RS11155 or WP_002009621.1

7. Fucokinase (FK), EC 2.7.1.52
   ATP + L-fucose -> ADP + L-Fucose 1-phosphate + H+  (cytosol)
   Genes: WP_002137839.1 or IGA_RS22265

8. L-fucose:NAD+ 1-oxidoreductase (LFOR)
   L-fucose + NAD+ <-> L-Fucono-1,5-lactone + H+ + NADH  (cytosol)
   Genes: WP_016095610.1 or WP_016096157.1 or WP_016096796.1

9. mannose-1-phosphate guanylyltransferase (MAN1PT), EC 2.7.7.13
   GTP + H+ + D-Mannose 1-phosphate -> GDP-alpha-D-mannose(2-) + Diphosphate  (cytosol)
   Genes: IGA_RS19275 or IGA_RS19275

10. Phosphomannomutase (PMANM), EC 5.4.2.8
   D-Mannose 1-phosphate <-> D-Mannose 6-phosphate  (cytosol)
   Genes: IGA_RS19275

11. salicylaldehyde:NAD+ oxidoreductase (SCALDOR)
   H2O + NAD+ + Salicylaldehyde <-> 2 H+ + NADH + Salicylic acid, o-Hydroxybenzoic acid  (cytosol)
   Genes: IGA_RS21675 or WP_002014577.1 or IGA_RS11630 or WP_016095294.1

12. xylose isomerase (XYLI2), EC 5.3.1.5
   D-glucose <-> D-Fructose  (cytosol)
   Genes: IGA_RS26325 or WP_002015845.1

13. Hexokinase (D-Fructose:ATP) (HEX7), EC 2.7.1.1, 2.7.1.4
   ATP + D-Fructose -> ADP + D-Fructose 6-phosphate + H+  (cytosol)

14. Ketohexokinase (KHK), EC 2.7.1.3
   ATP + D-Fructose -> ADP + D-Fructose 1-phosphate + H+  (cytosol)
   Genes: WP_002139655.1

15. D-Fructose 1-Phosphate D-Glyceraldehyde-3-Phosphate-Lyase (FBA2), EC 4.1.2.13
   D-Fructose 1-phosphate <-> Dihydroxyacetone phosphate + D-Glyceraldehyde  (cytosol)
   Genes: IGA_RS24310

16. Triokinase (TRIOK), EC 2.7.1.28
   ATP + D-Glyceraldehyde -> ADP + Glyceraldehyde 3-phosphate + H+  (cytosol)
   Genes: IGA_RS04555 or WP_002063443.1 or IGA_RS07280 or IGA_RS00450 or IGA_RS09345

17. UTP:D-Tagatose 6-phosphate 1-phosphotransferase (r0612)
   D-Tagatose 6-phosphate + UTP <-> H+ + D-Tagatose 1,6-biphosphate + UDP  (cytosol)
   Genes: IGA_RS11150 or IGA_RS07950 or IGA_RS11155 or WP_002009621.1